One subsystem of L_lactis_3A (DriesClose/Validation-PaRMMoSaHN), a genome-scale metabolic model of an organism or community that the file does not name: 27 reactions and 7 genes.

- H2O + CO2 + D-Ribulose 1,5-bisphosphate => 2 H+ + 2 3-Phosphoglycerate in the cytosol. 3-phospho-D-glycerate carboxy-lyase (dimerizing; D-ribulose-1,5-bisphosphate-forming) (EC 4.1.1.39), no gene assigned.
- 2-Phospho-D-glycerate <=> 3-Phosphoglycerate in the cytosol. 2-Phospho-D-glycerate 2,3-phosphomutase (EC 5.4.2.11, 3.1.3.13), encoded by EABAIN_01905.
- 2-Phospho-D-glycerate <=> H2O + Phosphoenolpyruvate in the cytosol. 2-phospho-D-glycerate hydro-lyase (phosphoenolpyruvate-forming) (EC 4.2.1.11), encoded by EABAIN_01580 or EABAIN_03285.
- H+ + ADP + Phosphoenolpyruvate => Pyruvate + ATP in the cytosol. ATP:pyruvate 2-O-phosphotransferase (EC 2.7.1.40), encoded by EABAIN_07170.
- H+ + Phosphoenolpyruvate + GDP => Pyruvate + GTP in the cytosol. GTP:pyruvate 2-O-phosphotransferase (EC 2.7.1.40), encoded by EABAIN_07170.
- H+ + Phosphoenolpyruvate + CDP => Pyruvate + CTP in the cytosol. CTP:pyruvate 2-O-phosphotransferase (EC 2.7.1.40), encoded by EABAIN_07170.
- H+ + UDP + Phosphoenolpyruvate => Pyruvate + UTP in the cytosol. UTP:pyruvate 2-O-phosphotransferase (EC 2.7.1.40), encoded by EABAIN_07170.
- H+ + Phosphoenolpyruvate + IDP => Pyruvate + ITP in the cytosol. ITP:pyruvate 2-O-phosphotransferase (EC 2.7.1.40), encoded by EABAIN_07170.
- H+ + Phosphoenolpyruvate + dADP => Pyruvate + dATP in the cytosol. dATP:pyruvate 2-O-phosphotransferase (EC 2.7.1.40), encoded by EABAIN_07170.
- H+ + Phosphoenolpyruvate + dGDP => Pyruvate + dGTP in the cytosol. dGTP:pyruvate 2-O-phosphotransferase (EC 2.7.1.40), encoded by EABAIN_07170.
- H+ + Phosphoenolpyruvate + NDP => Pyruvate + NTP in the cytosol. NTP:pyruvate O2-phosphotransferase (EC 2.7.1.40), encoded by EABAIN_07170.
- D-Ribulose 1,5-bisphosphate + O2 => 2 H+ + 3-Phosphoglycerate + 2-Phosphoglycolate in the cytosol. D-Ribulose 1,5-bisphosphate oxygenase (EC 4.1.1.39), no gene assigned.
- 3-Phospho-D-erythronate <=> H2O + Phosphoenol-4-deoxy-3-tetrulosonate in the cytosol. 3-Phospho-D-erythronate hydro-lyase (EC 4.2.1.11), encoded by EABAIN_01580 or EABAIN_03285.
- L-ribulose-5-phosphate <=> L-Xylulose 5-phosphate in the cytosol. Ribulose Phosphate 3 Epimerase (EC 5.1.3.1), encoded by EABAIN_10800.
- ribose-5-phosphate <=> D-Ribulose5-phosphate in the cytosol. D-ribose-5-phosphate aldose-ketose-isomerase (EC 5.3.1.6), encoded by EABAIN_12250.
- D-Ribulose5-phosphate <=> D-Xylulose5-phosphate in the cytosol. D-Ribulose-5-phosphate 3-epimerase (EC 5.1.3.1), encoded by EABAIN_10800.
- D-fructose-6-phosphate + Glyceraldehyde3-phosphate <=> D-Erythrose4-phosphate + D-Xylulose5-phosphate in the cytosol. D-Fructose 6-phosphate:D-glyceraldehyde-3-phosphate glycolaldehyde transferase (EC 2.2.1.1), encoded by EABAIN_08755.
- Glyceraldehyde3-phosphate + Sedoheptulose7-phosphate <=> ribose-5-phosphate + D-Xylulose5-phosphate in the cytosol. Sedoheptulose-7-phosphate:D-glyceraldehyde-3-phosphate glycolaldehyde transferase (EC 2.2.1.1), encoded by EABAIN_08755.
- ribose-5-phosphate + Aminofructose 6-phosphate <=> Sedoheptulose7-phosphate + Iminoerythrose 4-phosphate in the cytosol. sedoheptulose-7-phosphate:D-glyceraldehyde-3-phosphate glycolaldehydetransferase (EC 2.2.1.1), encoded by EABAIN_08755.
- Glyceraldehyde3-phosphate + Sedoheptulose7-phosphate <=> D-fructose-6-phosphate + D-Erythrose4-phosphate in the cytosol. sedoheptulose-7-phosphate:D-glyceraldehyde-3-phosphate glyceronetransferase (EC 2.2.1.2), no gene assigned.
- Glyceraldehyde3-phosphate + 6-O-phosphonato-beta-D-fructofuranose <=> D-Erythrose4-phosphate + D-Xylulose5-phosphate in the cytosol. beta-D-Fructose 6-phosphate:D-glyceraldehyde-3-phosphate glycolaldehyde transferase (EC 2.2.1.1), encoded by EABAIN_08755.
- TPP + D-Xylulose5-phosphate <=> Glyceraldehyde3-phosphate + 2-(1,2-Dihydroxyethyl)-TPP in the cytosol. D-xylulose-5-phosphate:thiamin diphosphate glycolaldehydetransferase (EC 2.2.1.1), encoded by EABAIN_08755.
- Glyceraldehyde3-phosphate + Sedoheptulose7-phosphate <=> D-Xylulose5-phosphate + alpha-D-Ribose 5-phosphate in the cytosol. Sedoheptulose-7-phosphate:D-glyceraldehyde-3-phosphate glycolaldehyde transferase (EC 2.2.1.1), encoded by EABAIN_08755.
- alpha-D-Ribose 5-phosphate <=> D-Ribulose5-phosphate in the cytosol. D-ribose-5-phosphate aldose-ketose-isomerase (EC 5.3.1.6), encoded by EABAIN_12250.
- Aminofructose 6-phosphate + alpha-D-Ribose 5-phosphate <=> Sedoheptulose7-phosphate + Iminoerythrose 4-phosphate in the cytosol. sedoheptulose-7-phosphate:D-glyceraldehyde-3-phosphate glycolaldehydetransferase (EC 2.2.1.1), encoded by EABAIN_08755.
- TPP + Sedoheptulose7-phosphate <=> ribose-5-phosphate + 2-(1,2-Dihydroxyethyl)-TPP in the cytosol. D-Sedoheptulose-7-phosphate:thiamin diphosphate glycolaldehydetransferase (EC 2.2.1.1), encoded by EABAIN_08755.
- TPP + Sedoheptulose7-phosphate <=> 2-(1,2-Dihydroxyethyl)-TPP + alpha-D-Ribose 5-phosphate in the cytosol. D-Sedoheptulose-7-phosphate:thiamin diphosphate glycolaldehydetransferase (EC 2.2.1.1), encoded by EABAIN_08755.

Subsystem: Rubisco shunt